Organism: Saccharomyces cerevisiae S288C
Source: YMDB

Reactions of these enzymes among the pathway's metabolites
1. PA(14:1(9Z)/14:1(9Z)) + Hydrogen Ion + Cytidine triphosphate => Pyrophosphate + CDP-DG(14:1(9Z)/14:1(9Z)); enzyme: Phosphatidate cytidylyltransferase (CDS1), Phosphatidate cytidylyltransferase, mitochondrial (TAM41)
2. CDP-DG(14:1(9Z)/14:1(9Z)) + Glycerol 3-phosphate => PGP(16:0/16:0) + Hydrogen Ion + Cytidine monophosphate; enzyme: CDP-diacylglycerol--glycerol-3-phosphate 3-phosphatidyltransferase (PGS1)
3. PGP(16:0/16:0) + water => phosphate + PG(16:0/16:0); enzyme: Phosphatidylglycerophosphatase GEP4, mitochondrial (GEP4)
4. PG(16:0/16:0) + CDP-DG(18:0/20:1(11Z)) => Cytidine monophosphate + Hydrogen Ion + CL(14:1(9Z)/14:1(9Z)/18:0/20:1(11Z)); enzyme: Cardiolipin synthase (CRD1)
5. CL(14:1(9Z)/14:1(9Z)/18:0/20:1(11Z)) => 1-MLCL(0:0/14:1(9Z)/14:1(9Z)/18:0); enzyme: Cld1p (N1P9W4)
6. 2-MLCL(14:1(9Z)/14:1(9Z)/18:0/0:0) => CL(14:1(9Z)/14:1(9Z)/18:0/20:1(11Z)); enzyme: Taz1p (N1NWI7)

Proteins
Probable 1-acyl-sn-glycerol-3-phosphate acyltransferase (SLC1, YDL052C, P33333); Glycerol-3-phosphate O-acyltransferase 1 (GPT1, YBL011W, P32784); Glycerol-3-phosphate O-acyltransferase 2 (GPT2, YKR067W, P36148); Lysophospholipid acyltransferase (ALE1, YOR175C, Q08548); CDP-diacylglycerol--glycerol-3-phosphate 3-phosphatidyltransferase (PGS1, YCL004W, P25578); Phosphatidate cytidylyltransferase (CDS1, YBR029C, P38221); Cardiolipin synthase (CRD1, YDL142C, Q07560); Lipase 5 (TGL5, YOR081C, Q12043); Lipase 4 (TGL4, YKR089C, P36165); Phosphatidylglycerophosphatase GEP4, mitochondrial (GEP4, YHR100C, P38812); Taz1p (N1NWI7); Cld1p (N1P9W4); Mitochondrial distribution and morphology protein 35 (MDM35, YKL053C-A, O60200); Mitochondrial distribution and morphology protein 10 (MDM10, YAL010C, P18409); Maintenance of mitochondrial morphology protein 1 (MMM1, YLL006W, P41800); Mitochondrial distribution and morphology protein 34 (MDM34, YGL219C, P53083); Phosphatidate cytidylyltransferase, mitochondrial (TAM41, YGR046W, P53230); Protein UPS1, mitochondrial (UPS1, YLR193C, Q05776); Lysophosphatidic acid:oleoyl-CoA acyltransferase 1 (LOA1, YPR139C, Q06508); Mitochondrial distribution and morphology protein 12 (MDM12, YOL009C, Q92328)

Metabolites
Coenzyme A; Glycerol 3-phosphate; Pyrophosphate; LPA(16:0/0:0); Cytidine triphosphate; Palmityl-CoA; Dihydroxyacetone phosphate; Cytidine monophosphate; NADPH; NADP; hexadec-2-enoyl-CoA; palmitoyl-CoA; hydron; water; phosphate; PA(16:0/16:1(9Z)); CL(14:1(9Z)/14:1(9Z)/18:0/20:1(11Z)); 1-MLCL(0:0/14:1(9Z)/14:1(9Z)/18:0); 2-MLCL(14:1(9Z)/14:1(9Z)/18:0/0:0); CDP-DG(14:1(9Z)/14:1(9Z)); CDP-DG(18:0/20:1(11Z)); PA(14:1(9Z)/14:1(9Z)); PGP(16:0/16:0); PG(16:0/16:0); Glycerone phosphate

Pathway: Cardiolipin Biosynthesis CL(14:1(9Z)/14:1(9Z)/18:0/20:1(11Z)) (PW010648)